Pathway: 2-Oxocarboxylic acid metabolism - Halalkaliarchaeum sp. AArc-CO
KEGG pathway haaa01210
Organism: Halalkaliarchaeum sp. AArc-CO (Prokaryotes > Archaea > Methanobacteriota > Halalkaliarchaeum)
The steps and any description are KEGG's general ones. This genome's genes are matched to them by orthology.
Class: Pathway map

2-Oxocarboxylic acids, also called 2-oxo acids and alpha-keto acids, are the most elementary set of metabolites that includes pyruvate (2-oxopropanoate), 2-oxobutanoate, oxaloacetate (2-oxosuccinate) and 2-oxoglutarate. This diagram illustrates the architecture of chain extension and modification reaction modules for 2-oxocarboxylic acids. The chain extension module RM001 is a tricarboxylic pathway where acetyl-CoA derived carbon is used to extend the chain length by one. The chain modification modules RM002 (including RM032) and RM033, together with a reductive amination step (RC00006 or RC00036), generate basic and branched-chain amino acids, respectively. The modification module RM030 is used in the biosynthesis of glucosinolates, a class of plant secondary metabolites, for conversion to oxime followed by addition of thio-glucose moiety. Furthermore, the chain extension from 2-oxoadipate to 2-oxosuberate is followed by coenzyme B biosynthesis in methonogenic archaea.

Valine/isoleucine biosynthesis, pyruvate => valine / 2-oxobutanoate => isoleucine (module M00019, complete in this genome):
Step 1: Pyruvate => (S)-2-Acetolactate. (S)-2-Acetolactate + CO2 <=> 2 Pyruvate (R00226, EC 2.2.1.6). Catalysed by acetolactate synthase I/II/III large subunit: ilvB (AArcCO_1090); acetolactate synthase I/III small subunit: ilvH (AArcCO_1091).
Step 2: (S)-2-Acetolactate <=> 3-Hydroxy-3-methyl-2-oxobutanoic acid (R05071, EC 1.1.1.86). Catalysed by ketol-acid reductoisomerase: ilvC (AArcCO_1092).
Step 3: 3-Hydroxy-3-methyl-2-oxobutanoic acid => (R)-2,3-Dihydroxy-3-methylbutanoate. (R)-2,3-Dihydroxy-3-methylbutanoate + NADP+ <=> 3-Hydroxy-3-methyl-2-oxobutanoic acid + NADPH + H+ (R04440, EC 1.1.1.86). Catalysed by ketol-acid reductoisomerase: ilvC.
Alternative to steps 2-3: (S)-2-Acetolactate => (R)-2,3-Dihydroxy-3-methylbutanoate. (R)-2,3-Dihydroxy-3-methylbutanoate + NADP+ <=> (S)-2-Acetolactate + NADPH + H+ (R04439, EC 1.1.1.86). Catalysed by ketol-acid reductoisomerase: ilvC.
Step 4: (R)-2,3-Dihydroxy-3-methylbutanoate => 3-Methyl-2-oxobutanoic acid. (R)-2,3-Dihydroxy-3-methylbutanoate <=> 3-Methyl-2-oxobutanoic acid + H2O (R04441, EC 4.2.1.9). Catalysed by dihydroxy-acid dehydratase: ilvD (AArcCO_1195).
Step 5: 3-Methyl-2-oxobutanoic acid <=> L-Valine. L-Valine + 2-Oxoglutarate <=> 3-Methyl-2-oxobutanoic acid + L-Glutamate (R01214, EC 2.6.1.42). Catalysed by branched-chain amino acid aminotransferase: ilvE (AArcCO_0078), ilvE2 (AArcCO_0182).
Step 6: New starting compound: 2-Oxobutanoate => (S)-2-Aceto-2-hydroxybutanoate. Pyruvate + 2-Oxobutanoate <=> (S)-2-Aceto-2-hydroxybutanoate + CO2 (R08648, EC 2.2.1.6). Catalysed by acetolactate synthase I/II/III large subunit: ilvB; acetolactate synthase I/III small subunit: ilvH.
Step 7: (S)-2-Aceto-2-hydroxybutanoate <=> (R)-3-Hydroxy-3-methyl-2-oxopentanoate (R05069, EC 1.1.1.86). Catalysed by ketol-acid reductoisomerase: ilvC.
Step 8: (R)-3-Hydroxy-3-methyl-2-oxopentanoate => (R)-2,3-Dihydroxy-3-methylpentanoate. (R)-2,3-Dihydroxy-3-methylpentanoate + NADP+ <=> (R)-3-Hydroxy-3-methyl-2-oxopentanoate + NADPH + H+ (R05068, EC 1.1.1.86). Catalysed by ketol-acid reductoisomerase: ilvC.
Step 9: (R)-2,3-Dihydroxy-3-methylpentanoate => (S)-3-Methyl-2-oxopentanoic acid. (R)-2,3-Dihydroxy-3-methylpentanoate <=> (S)-3-Methyl-2-oxopentanoic acid + H2O (R05070, EC 4.2.1.9). Catalysed by dihydroxy-acid dehydratase: ilvD.
Step 10: (S)-3-Methyl-2-oxopentanoic acid <=> L-Isoleucine. L-Isoleucine + 2-Oxoglutarate <=> (S)-3-Methyl-2-oxopentanoic acid + L-Glutamate (R02199, EC 2.6.1.42). Catalysed by branched-chain amino acid aminotransferase: ilvE, ilvE2.

Citrate cycle, first carbon oxidation, oxaloacetate => 2-oxoglutarate (module M00010, complete in this genome):
Step 1: Oxaloacetate + Acetyl-CoA => Citrate. Citrate + CoA <=> Acetyl-CoA + H2O + Oxaloacetate (R00351, EC 2.3.3.5). Catalysed by 2-methylcitrate synthase: gltA (AArcCO_2237).
Step 2: Citrate => Isocitrate. Citrate <=> cis-Aconitate + H2O (R01325, EC 4.2.1.3). Catalysed by aconitate hydratase A / 2-methylisocitrate dehydratase: acnA (AArcCO_0934), acnA2 (AArcCO_2928). Then: Isocitrate <=> cis-Aconitate + H2O (R01900, EC 4.2.1.3). Catalysed by aconitate hydratase A / 2-methylisocitrate dehydratase: acnA, acnA2. Alternatively: Citrate <=> Isocitrate (R01324, EC 4.2.1.3). Catalysed by aconitate hydratase A / 2-methylisocitrate dehydratase: acnA, acnA2.
Step 3: Isocitrate => 2-Oxoglutarate. Isocitrate + NADP+ <=> Oxalosuccinate + NADPH + H+ (R01899, EC 1.1.1.42). Catalysed by isocitrate dehydrogenase: icd (AArcCO_1833). Then: Oxalosuccinate <=> 2-Oxoglutarate + CO2 (R00268, EC 1.1.1.42). Catalysed by isocitrate dehydrogenase: icd. Alternatively: Isocitrate + NADP+ <=> 2-Oxoglutarate + CO2 + NADPH + H+ (R00267, EC 1.1.1.42). Catalysed by isocitrate dehydrogenase: icd.

Ornithine biosynthesis, mediated by LysW, glutamate => ornithine (module M00763, complete in this genome):
Step 1: L-Glutamate => LysW-L-glutamate. L-Glutamate + alpha-Aminoadipate carrier protein LysW + ATP <=> LysW-L-glutamate + ADP + Orthophosphate (R10929, EC 6.3.2.60). Catalysed by glutamate---[amino group carrier protein] ligase: rimK (AArcCO_0045).
Step 2: LysW-L-glutamate => LysW-L-glutamyl 5-phosphate. LysW-L-glutamate + ATP <=> LysW-L-glutamyl 5-phosphate + ADP (R10930, EC 2.7.2.19). Catalysed by [amino group carrier protein]-L-2-aminoadipate/L-glutamate 6-kinase: argB (AArcCO_0043).
Step 3: LysW-L-glutamyl 5-phosphate => LysW-L-glutamate 5-semialdehyde. LysW-L-glutamyl 5-phosphate + NADPH + H+ <=> LysW-L-glutamate 5-semialdehyde + NADP+ + Orthophosphate (R10931, EC 1.2.1.106). Catalysed by [amino group carrier protein]-6-phospho-L-2-aminoadipate/5-phospho-L-glutamate reductase: argC (AArcCO_0044).
Step 4: LysW-L-glutamate 5-semialdehyde => LysW-L-ornithine. LysW-L-glutamate 5-semialdehyde + L-Glutamate <=> LysW-L-ornithine + 2-Oxoglutarate (R10932, EC 2.6.1.-). Catalysed by [amino-group carrier protein]-gamma-(L-lysyl/L-ornithyl)-L-glutamate aminotransferase: argD (AArcCO_0042).
Step 5: LysW-L-ornithine => L-Ornithine. LysW-L-ornithine + H2O <=> L-Ornithine + alpha-Aminoadipate carrier protein LysW (R10933, EC 3.5.1.132). Catalysed by [amino group carrier protein]-lysine/ornithine hydrolase: argE (AArcCO_0041).

Isoleucine biosynthesis, pyruvate => 2-oxobutanoate (module M00535, complete in this genome):
Step 1: Pyruvate => (R)-2-Methylmalate. Acetyl-CoA + Pyruvate + H2O <=> (R)-2-Methylmalate + CoA (R07399, EC 2.3.3.21). Catalysed by (R)-citramalate synthase: leuA2 (AArcCO_1958).
Step 2: (R)-2-Methylmalate => 2-Methylmaleate. (R)-2-Methylmalate <=> 2-Methylmaleate + H2O (R03896, EC 4.2.1.35). Catalysed by 3-isopropylmalate/(R)-2-methylmalate dehydratase large subunit: leuC (AArcCO_1094); 3-isopropylmalate/(R)-2-methylmalate dehydratase small subunit: leuD (AArcCO_1095).
Step 3: 2-Methylmaleate => D-erythro-3-Methylmalate. 2-Methylmaleate + H2O <=> D-erythro-3-Methylmalate (R03898, EC 4.2.1.35). Catalysed by 3-isopropylmalate/(R)-2-methylmalate dehydratase large subunit: leuC; 3-isopropylmalate/(R)-2-methylmalate dehydratase small subunit: leuD.
Step 4: D-erythro-3-Methylmalate => 2-Oxobutanoate. 2-Oxobutanoate + CO2 + NADH + H+ <=> D-erythro-3-Methylmalate + NAD+ (R00994, EC 1.1.1.85). Catalysed by 3-isopropylmalate dehydrogenase: leuB (AArcCO_1096).

Leucine biosynthesis, 2-oxoisovalerate => 2-oxoisocaproate (module M00432, complete in this genome):
Step 1: 3-Methyl-2-oxobutanoic acid + Acetyl-CoA => alpha-Isopropylmalate. alpha-Isopropylmalate + CoA <=> Acetyl-CoA + 3-Methyl-2-oxobutanoic acid + H2O (R01213, EC 2.3.3.13). Catalysed by 2-isopropylmalate synthase: leuA (AArcCO_1089).
Step 2: alpha-Isopropylmalate => (2R,3S)-3-Isopropylmalate. alpha-Isopropylmalate <=> 2-Isopropylmaleate + H2O (R03968, EC 4.2.1.33). Catalysed by 3-isopropylmalate/(R)-2-methylmalate dehydratase large subunit: leuC; 3-isopropylmalate/(R)-2-methylmalate dehydratase small subunit: leuD. Then: (2R,3S)-3-Isopropylmalate <=> 2-Isopropylmaleate + H2O (R04001, EC 4.2.1.33). Catalysed by 3-isopropylmalate/(R)-2-methylmalate dehydratase large subunit: leuC; 3-isopropylmalate/(R)-2-methylmalate dehydratase small subunit: leuD.
Step 3: (2R,3S)-3-Isopropylmalate => 4-Methyl-2-oxopentanoate. (2R,3S)-3-Isopropylmalate + NAD+ <=> (2S)-2-Isopropyl-3-oxosuccinate + NADH + H+ (R04426, EC 1.1.1.85). Catalysed by 3-isopropylmalate dehydrogenase: leuB. Then: 4-Methyl-2-oxopentanoate + CO2 <=> (2S)-2-Isopropyl-3-oxosuccinate (R01652). Non-enzymatic.

Lysine biosynthesis, mediated by LysW, 2-aminoadipate => lysine (module M00031, partly present):
Step 1: L-2-Aminoadipate => LysW-gamma-L-alpha-aminoadipate. Reaction R09775. No gene is listed for this step.
Step 2: LysW-gamma-L-alpha-aminoadipate => LysW-gamma-L-alpha-aminoadipyl 6-phosphate. LysW-gamma-L-alpha-aminoadipate + ATP <=> LysW-gamma-L-alpha-aminoadipyl 6-phosphate + ADP (R09776, EC 2.7.2.17). Catalysed by [amino group carrier protein]-L-2-aminoadipate/L-glutamate 6-kinase: argB.
Step 3: LysW-gamma-L-alpha-aminoadipyl 6-phosphate => LysW-gamma-L-alpha-aminoadipate 6-semialdehyde. LysW-gamma-L-alpha-aminoadipyl 6-phosphate + NADPH + H+ <=> LysW-gamma-L-alpha-aminoadipate 6-semialdehyde + NADP+ + Orthophosphate (R09777, EC 1.2.1.103). Catalysed by [amino group carrier protein]-6-phospho-L-2-aminoadipate/5-phospho-L-glutamate reductase: argC.
Step 4: LysW-gamma-L-alpha-aminoadipate 6-semialdehyde => LysW-gamma-L-lysine. LysW-gamma-L-alpha-aminoadipate 6-semialdehyde + L-Glutamate <=> LysW-gamma-L-lysine + 2-Oxoglutarate (R09778, EC 2.6.1.118). Catalysed by [amino-group carrier protein]-gamma-(L-lysyl/L-ornithyl)-L-glutamate aminotransferase: argD.
Step 5: LysW-gamma-L-lysine => L-Lysine. LysW-gamma-L-lysine + H2O <=> L-Lysine + alpha-Aminoadipate carrier protein LysW (R09779, EC 3.5.1.130). Catalysed by [amino group carrier protein]-lysine/ornithine hydrolase: argE.

Further reactions:
N-Acetylornithine => L-Ornithine. N-Acetylornithine + H2O <=> Acetate + L-Ornithine (R00669, EC 3.5.1.16). Catalysed by acetylornithine deacetylase: argE5 (AArcCO_2619).
L-Aspartate => 4-Phospho-L-aspartate. ATP + L-Aspartate <=> ADP + 4-Phospho-L-aspartate (R00480, EC 2.7.2.4). Catalysed by aspartate kinase: lysC (AArcCO_3069).
4-Phospho-L-aspartate => L-Aspartate 4-semialdehyde. L-Aspartate 4-semialdehyde + Orthophosphate + NADP+ <=> 4-Phospho-L-aspartate + NADPH + H+ (R02291, EC 1.2.1.11). Catalysed by aspartate-semialdehyde dehydrogenase: asd (AArcCO_1826).
Links 2-Oxoglutarate + L-Phenylalanine and L-Glutamate + Phenylpyruvate. L-Phenylalanine + 2-Oxoglutarate <=> Phenylpyruvate + L-Glutamate (R00694, EC 2.6.1.1). Catalysed by aspartate aminotransferase: AArcCO_1605, AArcCO_2005, AArcCO_2279.
Links 2-Oxoglutarate + L-Tyrosine and L-Glutamate + 3-(4-Hydroxyphenyl)pyruvate. L-Tyrosine + 2-Oxoglutarate <=> 3-(4-Hydroxyphenyl)pyruvate + L-Glutamate (R00734, EC 2.6.1.1). Catalysed by aspartate aminotransferase: AArcCO_1605, AArcCO_2005, AArcCO_2279.
2-Oxoglutarate => Succinyl-CoA. 2 Reduced ferredoxin + Succinyl-CoA + CO2 + 2 H+ <=> 2 Oxidized ferredoxin + 2-Oxoglutarate + CoA (R01197, EC 1.2.7.11, 1.2.7.3). Catalysed by 2-oxoglutarate/2-oxoacid ferredoxin oxidoreductase subunit alpha: porA2 (AArcCO_0213), porA4 (AArcCO_0358); 2-oxoglutarate/2-oxoacid ferredoxin oxidoreductase subunit beta: porB2 (AArcCO_0214), porB4 (AArcCO_0359); 2-oxoglutarate ferredoxin oxidoreductase subunit delta: AArcCO_0212; 2-oxoglutarate ferredoxin oxidoreductase subunit gamma: porG2 (AArcCO_0215).
2-Oxoglutarate => Succinyl-CoA. 2-Oxoglutarate + CoA + NAD+ <=> Succinyl-CoA + CO2 + NADH + H+ (R08549, EC 1.2.1.105). Catalysed by dihydrolipoyl dehydrogenase: lpd2 (AArcCO_2224).
2-Oxoadipate => Glutaryl-CoA. 2-Oxoadipate + CoA + NAD+ <=> Glutaryl-CoA + CO2 + NADH + H+ (R01933, EC 1.2.1.-). Catalysed by dihydrolipoyl dehydrogenase: lpd2.
Pyruvate => Acetyl-CoA. Pyruvate + CoA + NAD+ <=> Acetyl-CoA + CO2 + NADH + H+ (R00209, EC 1.2.1.104). Catalysed by pyruvate dehydrogenase E1 component subunit alpha: acoA (AArcCO_0471), acoA3 (AArcCO_2221); pyruvate dehydrogenase E1 component subunit beta: acoB2 (AArcCO_2222); dihydrolipoyl dehydrogenase: lpd2.
Pyruvate => Acetyl-CoA. 2 Reduced ferredoxin + Acetyl-CoA + CO2 + 2 H+ <=> 2 Oxidized ferredoxin + Pyruvate + CoA (R01196, EC 1.2.7.1, 1.2.7.11). Catalysed by pyruvate ferredoxin oxidoreductase alpha subunit: porA (AArcCO_0209), porA3 (AArcCO_0257), porA5 (AArcCO_0756); pyruvate ferredoxin oxidoreductase beta subunit: porB (AArcCO_0210), porB3 (AArcCO_0256), porB5 (AArcCO_0757); pyruvate ferredoxin oxidoreductase delta subunit: porD2 (AArcCO_0258); pyruvate ferredoxin oxidoreductase gamma subunit: porG (AArcCO_0207), porG3 (AArcCO_0259); 2-oxoglutarate/2-oxoacid ferredoxin oxidoreductase subunit alpha: porA2, porA4; 2-oxoglutarate/2-oxoacid ferredoxin oxidoreductase subunit beta: porB2, porB4.
3-Methyl-2-oxobutanoic acid => 2-Methylpropanoyl-CoA. 3-Methyl-2-oxobutanoic acid + CoA + NAD+ <=> 2-Methylpropanoyl-CoA + CO2 + NADH + H+ (R01210, EC 1.2.1.25). Catalysed by dihydrolipoyl dehydrogenase: lpd2.
3-Methyl-2-oxobutanoic acid => 2-Methylpropanoyl-CoA. 3-Methyl-2-oxobutanoic acid + CoA + 2 Oxidized ferredoxin <=> 2-Methylpropanoyl-CoA + CO2 + 2 Reduced ferredoxin + H+ (R07160, EC 1.2.7.7). Catalysed by 2-oxoisovalerate ferredoxin oxidoreductase delta subunit: porD (AArcCO_0208).
2-Oxobutanoate => Propanoyl-CoA. 2 Oxidized ferredoxin + 2-Oxobutanoate + CoA <=> 2 Reduced ferredoxin + Propanoyl-CoA + CO2 + 2 H+ (R01199, EC 1.2.7.1). Catalysed by pyruvate ferredoxin oxidoreductase alpha subunit: porA, porA3, porA5; pyruvate ferredoxin oxidoreductase beta subunit: porB, porB3, porB5; pyruvate ferredoxin oxidoreductase delta subunit: porD2; pyruvate ferredoxin oxidoreductase gamma subunit: porG, porG3.
2-Oxobutanoate <=> (S)-2-Aminobutanoate. (S)-2-Aminobutanoate + 2-Oxoglutarate <=> 2-Oxobutanoate + L-Glutamate (R10991, EC 2.6.1.42). Catalysed by branched-chain amino acid aminotransferase: ilvE, ilvE2.
(S)-3-Methyl-2-oxopentanoic acid => (S)-2-Methylbutanoyl-CoA. (S)-3-Methyl-2-oxopentanoic acid + CoA + NAD+ <=> (S)-2-Methylbutanoyl-CoA + CO2 + NADH + H+ (R03171, EC 1.2.1.25). Catalysed by dihydrolipoyl dehydrogenase: lpd2.
(S)-3-Methyl-2-oxopentanoic acid => (S)-2-Methylbutanoyl-CoA. (S)-3-Methyl-2-oxopentanoic acid + CoA + 2 Oxidized ferredoxin <=> (S)-2-Methylbutanoyl-CoA + CO2 + 2 Reduced ferredoxin + H+ (R08567, EC 1.2.7.7). Catalysed by 2-oxoisovalerate ferredoxin oxidoreductase delta subunit: porD.
Oxaloacetate <=> L-Aspartate. L-Aspartate + 2-Oxoglutarate <=> Oxaloacetate + L-Glutamate (R00355, EC 2.6.1.1). Catalysed by aspartate aminotransferase: AArcCO_1605, AArcCO_2005, AArcCO_2279.
alpha-Isopropylmalate => (2R,3S)-3-Isopropylmalate. (2R,3S)-3-Isopropylmalate <=> alpha-Isopropylmalate (R10170, EC 4.2.1.33). Catalysed by 3-isopropylmalate/(R)-2-methylmalate dehydratase large subunit: leuC; 3-isopropylmalate/(R)-2-methylmalate dehydratase small subunit: leuD.
(2R,3S)-3-Isopropylmalate => 4-Methyl-2-oxopentanoate. (2R,3S)-3-Isopropylmalate + NAD+ <=> 4-Methyl-2-oxopentanoate + CO2 + NADH + H+ (R10052, EC 1.1.1.85). Catalysed by 3-isopropylmalate dehydrogenase: leuB.
4-Methyl-2-oxopentanoate <=> L-Leucine. L-Leucine + 2-Oxoglutarate <=> 4-Methyl-2-oxopentanoate + L-Glutamate (R01090, EC 2.6.1.42). Catalysed by branched-chain amino acid aminotransferase: ilvE, ilvE2.
4-Methyl-2-oxopentanoate => 3-Methylbutanoyl-CoA. 4-Methyl-2-oxopentanoate + CoA + NAD+ <=> 3-Methylbutanoyl-CoA + CO2 + NADH + H+ (R01651, EC 1.2.1.25). Catalysed by dihydrolipoyl dehydrogenase: lpd2.
4-Methyl-2-oxopentanoate => 3-Methylbutanoyl-CoA. 4-Methyl-2-oxopentanoate + CoA + 2 Oxidized ferredoxin <=> 3-Methylbutanoyl-CoA + CO2 + 2 Reduced ferredoxin + H+ (R08566, EC 1.2.7.7). Catalysed by 2-oxoisovalerate ferredoxin oxidoreductase delta subunit: porD.
L-Alanine <=> Pyruvate. L-Alanine + Glyoxylate <=> Pyruvate + Glycine (R00369, EC 2.6.1.44). Catalysed by alanine-glyoxylate transaminase / serine-glyoxylate transaminase / serine-pyruvate transaminase: pucG (AArcCO_0133), pucG2 (AArcCO_0900).
2-(2'-Methylthio)ethylmalic acid <=> 3-(2'-Methylthio)ethylmalic acid (R08620, EC 4.2.1.170). Catalysed by 3-isopropylmalate/(R)-2-methylmalate dehydratase large subunit: leuC.
Links 2-Oxo-5-methylthiopentanoic acid and Homomethionine. 2-Oxo-5-methylthiopentanoic acid + L-Amino acid <=> Homomethionine + 2-Oxo acid (R08622, EC 2.6.1.-). Catalysed by branched-chain amino acid aminotransferase: ilvE, ilvE2.
2-(3'-Methylthio)propylmalic acid <=> 3-(3'-Methylthio)propylmalic acid (R08624, EC 4.2.1.170). Catalysed by 3-isopropylmalate/(R)-2-methylmalate dehydratase large subunit: leuC.
Links 2-Oxo-6-methylthiohexanoic acid and Dihomomethionine. 2-Oxo-6-methylthiohexanoic acid + L-Amino acid <=> Dihomomethionine + 2-Oxo acid (R08626, EC 2.6.1.-). Catalysed by branched-chain amino acid aminotransferase: ilvE, ilvE2.
2-(4'-Methylthio)butylmalic acid <=> 3-(4'-Methylthio)butylmalic acid (R08628, EC 4.2.1.170). Catalysed by 3-isopropylmalate/(R)-2-methylmalate dehydratase large subunit: leuC.
2-(5'-Methylthio)pentylmalic acid <=> 3-(5'-Methylthio)pentylmalic acid (R08634, EC 4.2.1.170). Catalysed by 3-isopropylmalate/(R)-2-methylmalate dehydratase large subunit: leuC.
2-(6'-Methylthio)hexylmalic acid <=> 3-(6'-Methylthio)hexylmalic acid (R08641, EC 4.2.1.170). Catalysed by 3-isopropylmalate/(R)-2-methylmalate dehydratase large subunit: leuC.
2-(7'-Methylthio)heptylmalic acid <=> 3-(7'-Methylthio)heptylmalic acid (R08645, EC 4.2.1.170). Catalysed by 3-isopropylmalate/(R)-2-methylmalate dehydratase large subunit: leuC.

Modules complete in this genome:
Valine/isoleucine biosynthesis, pyruvate => valine / 2-oxobutanoate => isoleucine (M00019)
Citrate cycle, first carbon oxidation, oxaloacetate => 2-oxoglutarate (M00010)
Citrate cycle, second carbon oxidation, 2-oxoglutarate => oxaloacetate (M00011)
Ornithine biosynthesis, mediated by LysW, glutamate => ornithine (M00763)
Isoleucine biosynthesis, pyruvate => 2-oxobutanoate (M00535)
Leucine biosynthesis, 2-oxoisovalerate => 2-oxoisocaproate (M00432)
Pyruvate oxidation, pyruvate => acetyl-CoA (M00307)

Related pathways:
Citrate cycle (TCA cycle); Arginine biosynthesis; Alanine, aspartate and glutamate metabolism; Glycine, serine and threonine metabolism; Cysteine and methionine metabolism; Valine, leucine and isoleucine biosynthesis; Lysine biosynthesis; Pyruvate metabolism; Methane metabolism
